One subsystem of AAA044N04Balanced (celawson87/reverseEcology), a genome-scale metabolic model of an organism or community that the file does not name: 4 reactions and 3 genes.

- ATP + NH3 + UTP <-> ADP + 2 H+ + Phosphate + CTP in the cytoplasm. UTP:ammonia ligase(ADP-forming) (EC 6.3.4.2), encoded by kb|g.236173.CDS.538.
- ATP + dTMP <-> ADP + dTDP in the cytoplasm. ATP:dTMP phosphotransferase (EC 2.7.4.12, 2.7.4.9), encoded by kb|g.236173.CDS.665.
- ATP + H2O + L-Glutamine + UTP -> ADP + 2 H+ + Phosphate + CTP + L-Glutamate in the cytoplasm. UTP:ammonia ligase(ADP-forming) (EC 6.3.4.2), encoded by kb|g.236173.CDS.538.
- H+ + Phosphate + Deoxyuridine <-> deoxyribose-1-phosphate + Uracil in the cytoplasm. deoxyuridine:orthophosphate 2-deoxy-D-ribosyltransferase (EC 2.4.2.1, 2.4.2.4, 2.4.2.23, 2.4.2.2), encoded by kb|g.236173.CDS.866.

Genes: kb|g.236173.CDS.538, kb|g.236173.CDS.665, kb|g.236173.CDS.866

Subsystem: pyrimidine conversions